AGORA2 Escherichia coli KTE128: genome-scale metabolic model of Escherichia coli KTE128 (version 2.01)
AGORA2 reconstructs the metabolism of human-associated microbes: drafts from KBase/ModelSEED refined with the DEMETER pipeline (Heinken et al. 2023, PMID 36658342).

The model has 3618 reactions, 3143 metabolites and 1420 genes. Metabolites by compartment: cytosol 2019, extracellular space 562, periplasm 562.

Subsystems (reactions, genes):
- Transport, periplasmatic: 1155, 0
- Exchange/demand reaction: 582, 113
- Glycerophospholipid metabolism: 205, 75
- Drug metabolism: 185, 4
- Fatty acid synthesis: 132, 14
- Nucleotide interconversion: 86, 73
- Arginine and proline metabolism: 46, 68
- Reactions with no subsystem: 41, 20
- Cell wall biosynthesis: 39, 37
- Glycolysis/gluconeogenesis: 35, 63
- Xenobiotics metabolism: 35, 42
- Pyruvate metabolism: 34, 67
- Phenylalanine metabolism: 33, 38
- Valine, leucine, and isoleucine metabolism: 32, 37
- Pentose phosphate pathway: 31, 44
- Pentose and glucuronate interconversions: 30, 51
- Methionine and cysteine metabolism: 30, 39
- Lipopolysaccharide biosynthesis: 30, 33
- Folate metabolism: 29, 34
- Fructose and mannose metabolism: 29, 63
- Ubiquinone and other terpenoid-quinone biosynthesis: 28, 18
- Citric acid cycle: 26, 40
- Starch and sucrose metabolism: 24, 32
- Flavonoid, isoflavonoid, and polyphenol metabolism: 23, 21
- Pyrimidine synthesis: 23, 21
- Glyoxylate and dicarboxylate metabolism: 21, 43
- Lysine metabolism: 21, 24
- Vitamin B12 metabolism: 21, 16
- Glycine, serine, alanine, and threonine metabolism: 21, 38
- Fatty acid oxidation: 20, 23
- NAD metabolism: 20, 28
- Terpenoid backbone biosynthesis: 20, 16
- Biotin metabolism: 19, 12
- Tyrosine metabolism: 18, 32
- Tryptophan metabolism: 18, 28
- Aminosugar metabolism: 18, 35
- Peptide metabolism: 18, 10
- Propanoate metabolism: 17, 33
- Purine catabolism: 17, 24
- Miscellaneous: 17, 30
- Histidine metabolism: 17, 20
- Pyrimidine catabolism: 16, 19
- Vitamin B2 metabolism: 16, 21
- Vitamin B6 metabolism: 15, 19
- Thiamine metabolism: 15, 22
- Galactose metabolism: 15, 23
- Sulfur metabolism: 14, 20
- CoA synthesis: 13, 11
- Purine synthesis: 13, 14
- Sphingolipid metabolism: 13, 8
- Alanine and aspartate metabolism: 13, 20
- Glutathione metabolism: 12, 22
- Glutamate metabolism: 12, 22
- Inositol phosphate metabolism: 11, 10
- Urea cycle: 9, 17
- Heme synthesis: 9, 11
- Ascorbate and aldarate metabolism: 8, 13
- Butanoate metabolism: 8, 9
- Beta-alanine metabolism: 8, 19
- N-glycan degradation: 8, 8
- Nucleotide sugar metabolism: 7, 16
- Nitrogen metabolism: 7, 6
- Aminobenzoate degradation: 6, 8
- Methane metabolism: 6, 7
- Bile acid metabolism: 6, 2
- Plant polysaccharide degradation: 6, 5
- Others: 6, 8
- O-glycan degradation: 5, 2
- Unassigned: 5, 8
- Benzoate degradation: 4, 4
- Nucleotide salvage pathway: 4, 6
- Phenylpropanoid biosynthesis: 4, 2
- Cholesterol metabolism: 4, 3
- Squalene and cholesterol synthesis: 4, 7
- Geraniol degradation: 4, 11
- Vitamin A metabolism: 4, 12
- Fluorobenzoate degradation: 3, 1
- Steroid metabolism: 3, 5
- Tetrahydrobiopterin metabolism: 3, 2
- Fatty acid biosynthesis: 3, 2
- Taurine and hypotaurine metabolism: 3, 7
- ROS detoxification: 3, 10
- Zeatin biosynthesis: 2, 2
- Toluene degradation: 2, 3
- Atrazine degradation: 2, 2
- Oxidative phosphorylation: 2, 3
- Biosynthesis of siderophore group nonribosomal peptides: 2, 3
- Polyketide sugar unit biosynthesis: 2, 2
- Primary amine metabolism: 2, 2
- Diterpenoid biosynthesis: 2, 1
- tRNA Charging: 2, 3
- Bile acid synthesis: 2, 10
- Histone phosphorylation: 2, 5
- Limonene and pinene degradation: 2, 3
- Naphthalene degradation: 2, 4
- CoA catabolism: 2, 3
- Isoquinoline alkaloid biosynthesis: 2, 2
- Selenoamino acid metabolism: 2, 4
- Carbon fixation pathways in prokaryotes: 1, 4
- Glycine, serine and threonine metabolism: 1, 1
- Transport, extracellular: 1, 0
- C5-branched dibasic acid metabolism: 1, 2
- Nicotine degradation: 1, 1
- Heparan sulfate degradation: 1, 1
- Glycosphingolipid metabolism: 1, 2
- Arachidonic acid metabolism: 1, 2
- D-Arginine and D-ornithine metabolism: 1, 2
- Cyanoamino acid metabolism: 1, 4
- Lipoate metabolism: 1, 2
- Carbon fixation in photosynthetic organisms: 1, 1